One subsystem of blankName (JBiaggi/GECKO), a genome-scale metabolic model of Yarrowia lipolytica CLIB122: 12 reactions and 8 genes.

reaction | equation | compartment | EC | gene rule | PMID
tryptophan transaminase | 2-oxoglutarate + L-tryptophan + 0.027448 prot_Q6C551 → L-glutamate + indole-3-pyruvate | cytoplasm | - | YALI0E20977g | -
tryptophanyl-tRNA synthetase | ATP + L-tryptophan + tRNA(Trp) + 0.561709 prot_Q6CFA0 → diphosphate + AMP + Trp-tRNA(Trp)_C26H31N7O11PR(C5H8O6PR)n | cytoplasm | - | YALI0B08943g | -
tryptophanyl-tRNA synthetase | ATP [mitochondrion] + L-tryptophan [mitochondrion] + tRNA(Trp), mitchondrial [mitochondrion] + 0.462721 prot_Q6CBI6 [cytoplasm] → diphosphate [mitochondrion] + AMP [mitochondrion] + Trp-tRNA(Trp)_C26H31N7O11PR(C5H8O6PR)n [mitochondrion] | several | - | YALI0C18425g | -
L-tryptophan:oxygen 2,3-oxidoreductase (decyclizing) | oxygen + L-tryptophan + 1.35766 prot_Q6C0A4 → N-formyl-L-kynurenine | cytoplasm | - | YALI0F26455g | -
N-formyl-L-kynurenine amidohydrolase | H2O + N-formyl-L-kynurenine + 7.3349 prot_Q6C490 → H+_p+1 + formate + L-kynurenine | cytoplasm | - | YALI0E28787g | -
kynurenine 3-monooxygenase | H+_p+1 + oxygen + NADPH + L-kynurenine + 1.34695 prot_Q6C9M8 → 3-hydroxy-L-kynurenine + H2O + NADP(+) | cytoplasm | - | YALI0D09867g | -
3-hydroxy-L-kynurenine hydrolase | 3-hydroxy-L-kynurenine + H2O + 3.84214 prot_Q6CDM0 → 3-hydroxyanthranilate + L-alanine | cytoplasm | - | YALI0B22902g | -
3-hydroxyanthranilate 3,4-dioxygenase | oxygen + 3-hydroxyanthranilate + 0.217222 prot_Q6CFX1 → H+_p+1 + 2-amino-3-carboxymuconate-6-semialdehyde | cytoplasm | - | YALI0B02852g | -
kynurenine aminotransferase (reversible) | L-alanine + kynurenic acid + 0.00883712 prot_Q6C490 → pyruvate + L-kynurenine | cytoplasm | - | YALI0E28787g | -
kynurenine aminotransferase | pyruvate + L-kynurenine + 0.0677073 prot_Q6C490 → L-alanine + kynurenic acid | cytoplasm | - | YALI0E28787g | -
spontaneous kynurenic acid to quinaldic acid | kynurenic acid → quinaldic acid | cytoplasm | - | - | -
kynureninase | H2O + L-kynurenine + 0.840469 prot_Q6CDM0 → H+_p+1 + L-alanine + anthranilate | cytoplasm | - | YALI0B22902g | -

Subsystem: Tryptophan metabolism